AGORA2 Enterococcus faecium E1321: Plant polysaccharide degradation
Organism: Enterococcus faecium E1321
7 reactions and 3 genes.

reaction | equation | compartment | EC | gene rule | PMID
ARABASE3e: arabinotriose arabinosidase | Arabinotriose + 2 H2O → 3 L-arabinose | extracellular space | 3.2.1.55 | OM1_RS14670 or OM1_RS14695 | -
GALS3: a-galactosidase (melibiose) | H2O + Melibiose → D-Galactose + D-glucose | cytosol | 3.2.1.22 | OM1_RS08860 | -
STYSGH: a-galactosidase (stachyose) | H2O + Stachyose ⇌ D-Galactose + Raffinose | cytosol | 3.2.1.22 | OM1_RS08860 | -
RAFGH: Raffinose galactohydrolase | H2O + Raffinose → D-Galactose + Sucrose | cytosol | 3.2.1.22 | OM1_RS08860 | -
KESTOASEe: Beta-2-1 fructan degradation, extracellular | 2 H2O + Kestose (2 fru, 1 glc inulin-type fructo-oligosaccharide) → 2 D-Fructose + D-glucose | extracellular space | 3.2.1.65 | - | -
KESTOPTASEe: Beta-2-1 fructan degradation, extracellular | 4 H2O + Kestopentaose (4 fru, 1 glc inulin-type fructo-oligosaccharide) → 4 D-Fructose + D-glucose | extracellular space | 3.2.1.65 | - | -
KESTOTTRASEe: Beta-2-1 fructan degradation, extracellular | 3 H2O + Kestotetraose (3 fru, 1 glc inulin-type fructo-oligosaccharide) → 3 D-Fructose + D-glucose | extracellular space | 3.2.1.65 | - | -